KBase model GCF_000006745.1: Porphyrin and chlorophyll metabolism
Organism: Vibrio cholerae O1 biovar El Tor str. N16961
25 reactions and 19 genes.
The model file names no subsystems; reactions are grouped by the subsystem or pathway that their identifiers have in BiGG, VMH, KEGG or MetaCyc, so a group may be only a fragment of its pathway.

- 4 H+ + UroporphyrinogenI <-> 4 CO2 + CoproporphyrinogenI in the cytosol. Uroporphyrinogen I carboxy-lyase (EC 4.1.1.37), encoded by VC0332. KEGG R04972.
- ATP + H+ + Cob(I)yrinate diamide <-> Triphosphate + Adenosyl cobyrinate diamide in the cytosol. ATP:cob(I)yrinic acid-a,c-diamide Cobeta-adenosyltransferase (EC 2.5.1.17), encoded by VC1040. KEGG R05220.
- ATP + H+ + Cobinamide <-> Triphosphate + Adenosyl cobinamide in the cytosol. ATP:cobinamide Cobeta-adenosyltransferase (EC 2.5.1.17), encoded by VC1040. KEGG R07268.
- ATP + Adenosyl cobinamide <-> ADP + H+ + Adenosyl cobinamide phosphate in the cytosol. Adenosyl cobinamide kinase (EC 2.7.1.156), encoded by VC1239. KEGG R05221.
- ATP + (R)-1-Aminopropan-2-yl phosphate + Adenosylcobyric acid <-> ADP + Phosphate + H+ + Adenosyl cobinamide phosphate in the cytosol. adenosylcobyric acid:(R)-1-aminopropan-2-yl phosphate ligase (EC 6.3.1.10), encoded by VC2380. KEGG R06529.
- GTP + Adenosyl cobinamide phosphate <-> PPi + H+ + Adenosylcobinamide-GDP in the cytosol. Adenosyl cobinamide phosphate guanyltransferase (EC 2.7.7.62), encoded by VC1239. KEGG R05222.
- alpha-Ribazole + Adenosylcobinamide-GDP <-> H+ + GMP + Calomide in the cytosol. Adenosylcobalamin 5'-phosphate synthase (EC 2.7.8.26), encoded by VC1238. KEGG R05223.
- GTP + Adenosyl cobinamide <-> GDP + H+ + Adenosyl cobinamide phosphate in the cytosol. rxn04413 (EC 2.7.1.156), encoded by VC1239. KEGG R06558.
- ATP + 1-Aminopropan-2-ol + Adenosylcobyric acid <-> ADP + Phosphate + H+ + Adenosyl cobinamide in the cytosol. adenosylcobyric acid:(R)-1-aminopropan-2-ol ligase (ADP-forming) (EC 6.3.1.10), encoded by VC2380. KEGG R07302.
- 4 H2O + 4 ATP + 4 L-Glutamine + Adenosyl cobyrinate diamide <-> 4 ADP + 4 Phosphate + 4 L-Glutamate + 4 H+ + Adenosylcobyric acid in the cytosol. adenosylcobyric acid synthase (glutamine-hydrolysing) (EC 6.3.5.10), encoded by VCA0727. KEGG R05225.
- ATP + L-Glutamate + tRNA-Glu -> PPi + AMP + H+ + L-Glutamyl-tRNA-Glu in the cytosol. L-Glutamate:tRNA(Glu) ligase (AMP-forming) (EC 6.1.1.17, 6.1.1.24), encoded by VC2214. KEGG R05578.
- NADPH + H+ + L-Glutamyl-tRNA-Glu <-> NADP + L-Glutamate1-semialdehyde + tRNA-Glu in the cytosol. L-glutamate-semialdehyde: NADP+ oxidoreductase(L-glutamyl-tRNA(Glu)-forming) (EC 1.2.1.70), encoded by VC2180. KEGG R04109.
- 5-Aminolevulinate <-> L-Glutamate1-semialdehyde in the cytosol. (S)-4-Amino-5-oxopentanoate 4,5-aminomutase (EC 5.4.3.8), encoded by VC0626. KEGG R02272.
- 2 5-Aminolevulinate -> 2 H2O + H+ + Porphobilinogen in the cytosol. 5-aminolevulinate hydro-lyase (adding 5-aminolevulinate and cyclizing; porphobilinogen-forming) (EC 4.2.1.24), encoded by VC0105. KEGG R00036.
- H2O + 4 Porphobilinogen -> 4 NH3 + Hydroxymethylbilane in the cytosol. porphobilinogen:(4-[2-carboxyethyl]-3-[carboxymethyl]pyrrol-2-yl)methyltransferase (hydrolysing) (EC 2.5.1.61, 4.3.1.8), encoded by VC0120. KEGG R00084.
- Hydroxymethylbilane <-> H2O + UroporphyrinogenIII in the cytosol. Hydroxymethylbilane hydro-lyase(cyclizing) (EC 4.2.1.75), encoded by VC0119. KEGG R03165.
- 4 H+ + UroporphyrinogenIII <-> 4 CO2 + CoproporphyrinogenIII in the cytosol. Uroporphyrinogen-III carboxy-lyase (EC 4.1.1.37), encoded by VC0332. KEGG R03197.
- 2 S-Adenosyl-L-methionine + CoproporphyrinogenIII <-> 2 CO2 + 2 L-Methionine + ProtoporphyrinogenIX + 2 5'-Deoxyadenosine in the cytosol. coproporphyrinogen-III:S-adenosyl-L-methionine oxidoreductase(decarboxylating) (EC 1.3.98.3, 1.3.99.22), encoded by VC0116. KEGG R06895.
- O2 + 2 H+ + CoproporphyrinogenIII <-> 2 H2O + 2 CO2 + ProtoporphyrinogenIX in the cytosol. Coproporphyrinogen:oxygen oxidoreductase(decarboxylating) (EC 1.3.3.3), encoded by VC0055. KEGG R03220.
- Nicotinate ribonucleotide + Dimethylbenzimidazole <-> H+ + Niacin + alpha-Ribazole 5'-phosphate in the cytosol. Nicotinate-nucleotide:dimethylbenzimidazole phospho-D-ribosyltransferase (EC 2.4.2.21), encoded by VC1237. KEGG R04148.
- H2O + alpha-Ribazole 5'-phosphate -> Phosphate + alpha-Ribazole in the cytosol. alpha-ribazole 5-phosphate phosphatase (EC 3.1.3.73), encoded by VC1240. KEGG R04594.
- 2 H+ + Siroheme <-> Sirohydrochlorin + Fe2+ in the cytosol. S-Adenosyl-L-methionine:uroporphyrin-III C-methyltransferase (EC 4.99.1.4), encoded by VC1363. KEGG R02864.
- O2 + 4 H+ + 4 Fe2+ <-> 2 H2O + 4 fe3 in the cytosol. Fe(II):oxygen oxidoreductase (EC 1.16.3.1), encoded by VC0139. KEGG R00078.
- Protoporphyrin + Fe2+ <-> Heme + 2 H+ in the cytosol. protoheme ferro-lyase (protoporphyrin-forming) (EC 4.99.1.1), encoded by VC0987. KEGG R00310.
- NAD + Precorrin 2 -> NADH + 2 H+ + Sirohydrochlorin in the cytosol. S-Adenosyl-L-methionine:uroporphyrin-III C-methyltransferase (EC 1.3.1.76), no gene assigned. KEGG R03947.

Genes: VC0332, VC2380, VC0120, VC0119, VC1040, VC2214, VC0105, VC1239, VC0626, VCA0727, VC0116, VC1240, VC0055, VC1238, VC0139, VC1237, VC1363, VC2180, VC0987